Nostoc-punctiforme (paromita98/RECONSTRUCTION-OF-GENOME-SCALE-METABOLIC-MODEL): PWY2
Organism: Nostoc punctiforme
4 reactions and 2 genes.

1. hydrogen-peroxide:hydrogen-peroxide oxidoreductase (rxn00006_c0), EC 1.11.1.6, 1.11.1.21
   2 H2O2 -> 2 H2O + O2  (cytosol)
   Genes: NC_010628_1_297058_297912 or NC_010628_1_6479478_6480926

2. methanol:hydrogen-peroxide oxidoreductase (rxn00427_c0), EC 1.11.1.6, 1.11.1.21
   H2O2 + Methanol -> 2 H2O + Formaldehyde  (cytosol)
   Genes: NC_010628_1_297058_297912 or NC_010628_1_6479478_6480926

3. Hydorogen-peroxide:hydrogen-peroxide oxidoreductase (rxn01932_c0), EC 1.11.1.6
   3 O2 + 2 3-Hydroxyanthranilate -> 3 H2O2 + Cinnavalininate  (cytosol)
   Genes: NC_010628_1_6479478_6480926

4. Hydorogen-peroxide:hydrogen-peroxide oxidoreductase (rxn11962_c0), EC 1.11.1.6, 1.11.1.21
   4 O2 + 2 3-Hydroxyanthranilate -> 2 H+ + 2 H2O2 + 2 O2- + Cinnavalininate  (cytosol)
   Genes: NC_010628_1_297058_297912 or NC_010628_1_6479478_6480926